Pathway: Nitrogen metabolism - Marinobacter sp. NP-4(2019)
KEGG pathway manp00910
Organism: Marinobacter sp. NP-4(2019) (Prokaryotes > Bacteria > other Gammaproteobacteria > Marinobacter)
The steps and any description are KEGG's general ones. This genome's genes are matched to them by orthology.
Class: Metabolism > Energy metabolism

[Dissimilatory nitrate reduction, nitrate => ammonia (module M00530, complete in this genome)]
1) Nitrate => Nitrite. Nitrite + Acceptor + H2O <=> Nitrate + Reduced acceptor (R00798, EC 1.7.99.-). Catalysed by nitrate reductase / nitrite oxidoreductase, alpha subunit: EHN06_16345; nitrate reductase / nitrite oxidoreductase, beta subunit: narH (EHN06_16340); assimilatory nitrate reductase catalytic subunit: EHN06_01195; nitrate reductase gamma subunit: narI (EHN06_16330). Alternatively: Nitrate + Hydroquinone <=> Nitrite + Quinone + H2O (R09497, EC 1.7.5.1). Catalysed by nitrate reductase / nitrite oxidoreductase, alpha subunit: EHN06_16345; nitrate reductase / nitrite oxidoreductase, beta subunit: narH; nitrate reductase gamma subunit: narI.
2) Nitrite => Ammonia. Ammonia + 3 NAD+ + 2 H2O <=> Nitrite + 3 NADH + 3 H+ (R00787, EC 1.7.1.15, 1.7.1.4). Catalysed by nitrite reductase (NADH) large subunit: EHN06_01160; nitrite reductase (NADH) small subunit: nirD (EHN06_01155); nitrite reductase [NAD(P)H] large subunit: EHN06_01165.

[Denitrification, nitrate => nitrogen (module M00529, partly present)]
1) Nitrate <=> Nitrite. Reaction R00798 (EHN06_16345, narH, EHN06_01195, narI), as in step 1 of module M00530.
2) Nitrite => Nitric oxide. Reaction R00783 or R00785. No gene is listed for this step.
3) Nitric oxide => Nitrous oxide. 2 Nitric oxide + 2 Ferrocytochrome c + 2 H+ <=> Nitrous oxide + 2 Ferricytochrome c + H2O (R00294, EC 1.7.2.5). Catalysed by nitric oxide reductase subunit B: EHN06_16270.
4) Nitrous oxide => Nitrogen. Nitrogen + 2 Ferricytochrome c + H2O <=> Nitrous oxide + 2 Ferrocytochrome c + 2 H+ (R02804, EC 1.7.2.4). Catalysed by nitrous-oxide reductase: EHN06_16300.

[Further reactions]
- Nitrite => Ammonia. Ammonia + 3 NADP+ + 2 H2O <=> Nitrite + 3 NADPH + 3 H+ (R00789, EC 1.7.1.4). Catalysed by nitrite reductase [NAD(P)H] large subunit: EHN06_01165.
- Ammonia => L-Glutamine. ATP + L-Glutamate + Ammonia <=> ADP + Orthophosphate + L-Glutamine (R00253, EC 6.3.1.2). Catalysed by glutamine synthetase: EHN06_04155, EHN06_11810.
- L-Glutamate <=> Ammonia. L-Glutamate + NAD+ + H2O <=> 2-Oxoglutarate + Ammonia + NADH + H+ (R00243, EC 1.4.1.2, 1.4.1.3). Catalysed by glutamate dehydrogenase (NAD(P)+): EHN06_20020; glutamate dehydrogenase: EHN06_13030, EHN06_15180, EHN06_19665.
- L-Glutamate <=> Ammonia. L-Glutamate + NADP+ + H2O <=> 2-Oxoglutarate + Ammonia + NADPH + H+ (R00248, EC 1.4.1.13, 1.4.1.3). Catalysed by glutamate dehydrogenase (NAD(P)+): EHN06_20020; glutamate synthase (NADPH) large chain: EHN06_04450; glutamate synthase (NADPH) small chain: EHN06_04455.
- L-Glutamine => L-Glutamate. 2 L-Glutamate + NADP+ <=> L-Glutamine + 2-Oxoglutarate + NADPH + H+ (R00114, EC 1.4.1.13). Catalysed by glutamate synthase (NADPH) large chain: EHN06_04450; glutamate synthase (NADPH) small chain: EHN06_04455.
- CO2 => HCO3-. HCO3- + H+ <=> CO2 + H2O (R10092, EC 4.2.1.1). Catalysed by carbonic anhydrase: EHN06_17310.
- 2-Nitropropane => Nitrite. Ethylnitronate + Oxygen + Reduced FMN <=> Acetaldehyde + Nitrite + FMN + H2O (R00025, EC 1.13.12.16). Catalysed by nitronate monooxygenase: EHN06_02600, EHN06_19835.
- Nitrile => Ammonia. Nitrile + 2 H2O <=> Carboxylate + Ammonia (R00540, EC 3.5.5.1). Catalysed by nitrilase: EHN06_06765.

[Other genes on the map]
- EHN06_04760: MFS transporter [K02575]
- EHN06_16350: MFS transporter [K02575]
- EHN06_16655: NarK/NasA family nitrate transporter [K02575]
- EHN06_01180: nitrate ABC transporter substrate-binding protein [K15576]
- EHN06_01175: ABC transporter permease [K15577]
- EHN06_01170: ABC transporter ATP-binding protein [K15578; EC 7.3.2.4]

[Modules complete in this genome]
- Dissimilatory nitrate reduction, nitrate => ammonia (M00530)
